AGORA 1.03 Bifidobacterium adolescentis ATCC 15703: Purine catabolism
Organism: Bifidobacterium adolescentis ATCC 15703
5 reactions and 7 genes.

reaction | equation | compartment | EC | gene rule | PMID
5AIZCDC: 5aizc decarboxylase | 5-amino-1-(5-phospho-D-ribosyl)imidazole-4-carboxylate + H+ -> 5-amino-1-(5-phospho-D-ribosyl)imidazole + CO2 | cytosol | - | 367928.17.peg.557 or 367928.17.peg.556 | -
ADNUC: adenosine hydrolase | Adenosine + H2O -> Adenine + D-ribose | cytosol | 3.2.2.1, 3.2.2.7, 3.2.2.8 | 367928.17.peg.1592 or 367928.17.peg.1244 | -
ALLTN: allantoinase | Allantoin + H2O -> allantoate + H+ | cytosol | 3.5.2.5 | 367928.17.peg.1403 | -
NTD11: 5-Nucleotidase (IMP) | H2O + IMP -> Inosine + phosphate | cytosol | 3.1.3.5, 3.1.3.99 | - | -
XPPT: xanthine phosphoribosyltransferase | 5-Phospho-alpha-D-ribose 1-diphosphate + Xanthine -> Diphosphate + Xanthosine 5-phosphate | cytosol | 2.4.2.22, 2.4.2.8 | 367928.17.peg.435 or 367928.17.peg.740 | -